Tyrosine metabolism - Delftia sp. HK171
KEGG pathway dhk00350
Organism: Delftia sp. HK171 (Prokaryotes > Bacteria > Betaproteobacteria > Delftia)
Projected from a reference pathway through KEGG orthologs, so not all of it need apply to this organism.
Class: Metabolism > Amino acid metabolism

Tyrosine degradation, tyrosine => homogentisate (module M00044, partly present):
1. L-Tyrosine <=> 3-(4-Hydroxyphenyl)pyruvate. L-Tyrosine + 2-Oxoglutarate <=> 3-(4-Hydroxyphenyl)pyruvate + L-Glutamate (R00734, EC 2.6.1.1, 2.6.1.57, 2.6.1.9). Catalysed by aspartate aminotransferase: BO996_27015; histidinol-phosphate aminotransferase: BO996_02225, BO996_12940, BO996_25695; aromatic-amino-acid transaminase: BO996_10105, BO996_18315.
2. 3-(4-Hydroxyphenyl)pyruvate => Homogentisate. 3-(4-Hydroxyphenyl)pyruvate + Oxygen <=> Homogentisate + CO2 (R02521, EC 1.13.11.27). Catalysed by 4-hydroxyphenylpyruvate dioxygenase: BO996_20090, BO996_21885.
3. Homogentisate => 4-Maleylacetoacetate. Reaction R02519. No gene is listed for this step.
4. 4-Maleylacetoacetate <=> 4-Fumarylacetoacetate (R03181, EC 5.2.1.2). Catalysed by maleylacetoacetate isomerase: BO996_16270.
5. 4-Fumarylacetoacetate => Acetoacetate + Fumarate. Acetoacetate + Fumarate <=> 4-Fumarylacetoacetate + H2O (R01364, EC 3.7.1.2). Catalysed by fumarylacetoacetase: BO996_09440; fumarylacetoacetate (FAA) hydrolase: BO996_05765.

Homoprotocatechuate degradation, homoprotocatechuate => 2-oxohept-3-enedioate (module M00533, partly present):
1. 3,4-Dihydroxyphenylacetate <=> 2-Hydroxy-5-carboxymethylmuconate semialdehyde. Reaction R03303. No gene is listed for this step.
2. 2-Hydroxy-5-carboxymethylmuconate semialdehyde <=> 5-Carboxymethyl-2-hydroxymuconate. 2-Hydroxy-5-carboxymethylmuconate semialdehyde + NAD+ + H2O <=> 5-Carboxymethyl-2-hydroxymuconate + NADH + H+ (R04418, EC 1.1.1.312, 1.2.1.60). Catalysed by 5-carboxymethyl-2-hydroxymuconic-semialdehyde dehydrogenase: BO996_02460; 2-hydroxy-4-carboxymuconate semialdehyde hemiacetal dehydrogenase: BO996_20095.
3. 5-Carboxymethyl-2-hydroxymuconate <=> 5-Carboxy-2-oxohept-3-enedioate (R04379, EC 5.3.3.10). Catalysed by 5-carboxymethyl-2-hydroxymuconate isomerase: BO996_02480, BO996_08665.
4. 5-Carboxy-2-oxohept-3-enedioate => 2-Hydroxyhepta-2,4-dienedioate. 5-Carboxy-2-oxohept-3-enedioate <=> 2-Hydroxyhepta-2,4-dienedioate + CO2 (R04380, EC 4.1.1.68). Catalysed by 5-oxopent-3-ene-1,2,5-tricarboxylate decarboxylase / 2-hydroxyhepta-2,4-diene-1,7-dioate isomerase: BO996_02450, BO996_02455.
5. 2-Hydroxyhepta-2,4-dienedioate <=> 2-Oxohept-3-enedioate. 2-Oxohept-3-enedioate <=> 2-Hydroxyhepta-2,4-dienedioate (R04134, EC 5.3.3.-). Catalysed by 5-oxopent-3-ene-1,2,5-tricarboxylate decarboxylase / 2-hydroxyhepta-2,4-diene-1,7-dioate isomerase: BO996_02450, BO996_02455.

Further reactions:
- 3,4-Dihydroxyphenylacetaldehyde => 3,4-Dihydroxyphenylacetate. 3,4-Dihydroxyphenylacetaldehyde + NAD+ + H2O <=> 3,4-Dihydroxyphenylacetate + NADH + H+ (R03300, EC 1.2.1.39). Catalysed by phenylacetaldehyde dehydrogenase: BO996_15345.
- 4-Hydroxyphenylacetaldehyde <=> 4-Hydroxyphenylacetate. 4-Hydroxyphenylacetaldehyde + NAD+ + H2O <=> 4-Hydroxyphenylacetate + NADH + H+ (R02695, EC 1.2.1.39). Catalysed by phenylacetaldehyde dehydrogenase: BO996_15345.
- 2,5-Dihydroxybenzoate => Maleylpyruvate. 2,5-Dihydroxybenzoate + Oxygen <=> Maleylpyruvate (R02656, EC 1.13.11.4). Catalysed by gentisate 1,2-dioxygenase: BO996_16825.
- Maleylpyruvate <=> 3-Fumarylpyruvate (R03868, EC 5.2.1.4). Catalysed by maleylpyruvate isomerase: BO996_16815.
- 3-Fumarylpyruvate => Pyruvate + Fumarate. 3-Fumarylpyruvate + H2O <=> Fumarate + Pyruvate (R01085, EC 3.7.1.20). Catalysed by fumarylpyruvate hydrolase: BO996_16265, BO996_16820.
- 4-Hydroxyphenylacetate => 3,4-Dihydroxyphenylacetate. 4-Hydroxyphenylacetate + Oxygen + NADH + H+ <=> 3,4-Dihydroxyphenylacetate + NAD+ + H2O (R02698, EC 1.14.14.9). Catalysed by 4-hydroxyphenylacetate 3-monooxygenase: BO996_13935.
- 2-Hydroxy-5-carboxymethylmuconate semialdehyde <=> 5-Carboxymethyl-2-hydroxymuconate. 2-Hydroxy-5-carboxymethylmuconate semialdehyde + NADP+ + H2O <=> 5-Carboxymethyl-2-hydroxymuconate + NADPH + H+ (R04419, EC 1.1.1.312). Catalysed by 2-hydroxy-4-carboxymuconate semialdehyde hemiacetal dehydrogenase: BO996_20095.
- 2-Hydroxyhepta-2,4-dienedioate => 2,4-Dihydroxyhept-2-enedioate. 2-Hydroxyhepta-2,4-dienedioate + H2O <=> 2,4-Dihydroxyhept-2-enedioate (R06897, EC 4.2.1.-). Catalysed by 2-oxo-hept-3-ene-1,7-dioate hydratase: BO996_02485, BO996_08440.
- 2,4-Dihydroxyhept-2-enedioate => Succinate semialdehyde. Succinate semialdehyde + Pyruvate <=> 2,4-Dihydroxyhept-2-enedioate (R01647, EC 4.1.2.52). Catalysed by 4-hydroxy-2-oxoheptanedioate aldolase: BO996_01525, BO996_02495, BO996_10930.
- Succinate semialdehyde => Succinate. Succinate semialdehyde + NAD+ + H2O <=> Succinate + NADH + H+ (R00713, EC 1.2.1.16). Catalysed by succinate-semialdehyde dehydrogenase / glutarate-semialdehyde dehydrogenase: gabD (BO996_02490), gabD (BO996_10935), gabD (BO996_23250), BO996_26745.
- Succinate semialdehyde => Succinate. Succinate semialdehyde + NADP+ + H2O <=> Succinate + NADPH + H+ (R00714, EC 1.2.1.16, 1.2.1.79). Catalysed by succinate-semialdehyde dehydrogenase / glutarate-semialdehyde dehydrogenase: gabD, BO996_26745.
- 2-Oxohept-3-enedioate => 2,4-Dihydroxyhept-2-enedioate. 2-Oxohept-3-enedioate + H2O <=> 2,4-Dihydroxyhept-2-enedioate (R04132, EC 4.2.1.-). Catalysed by 2-oxo-hept-3-ene-1,7-dioate hydratase: BO996_02485, BO996_08440.
- 3-Hydroxyphenylacetate => 3,4-Dihydroxyphenylacetate. 3-Hydroxyphenylacetate + Oxygen + NADH + H+ <=> 3,4-Dihydroxyphenylacetate + NAD+ + H2O (R03299, EC 1.14.14.9). Catalysed by 4-hydroxyphenylacetate 3-monooxygenase: BO996_13935.
- 3,4-Dihydroxyphenylethyleneglycol <=> 3,4-Dihydroxymandelaldehyde. 3,4-Dihydroxyphenylethyleneglycol + NAD+ <=> 3,4-Dihydroxymandelaldehyde + NADH + H+ (R04880, EC 1.1.1.1). Catalysed by S-(hydroxymethyl)glutathione dehydrogenase / alcohol dehydrogenase: BO996_11285; alcohol dehydrogenase, propanol-preferring: BO996_13245.

Compounds on the reference map, across all species:
Pyruvate; Succinate; L-Tyrosine; Fumarate; Phenol; Acetoacetate; Succinate semialdehyde; 3,4-Dihydroxy-L-phenylalanine; Tyramine; Hydroquinone; Homogentisate; L-Noradrenaline; 2,5-Dihydroxybenzoate; 4-Hydroxyphenylacetate; L-Adrenaline; 4-Coumarate; Dopaquinone; 4-Maleylacetoacetate; 3,5-Diiodo-L-tyrosine; 4-Fumarylacetoacetate; 3,4-Dihydroxyphenylacetate; 3-(4-Hydroxyphenyl)pyruvate; Maleic acid; L-Dopachrome; Thyroxine; Rosmarinate; Maleylpyruvate; N-Methyltyramine; Triiodothyronine; 3-Fumarylpyruvate; 3-Iodo-L-tyrosine; 2-Oxohept-3-enedioate; 4-Chlorophenylacetate; Dopamine; 4-Hydroxyphenylacetaldehyde; (R)-3-(4-Hydroxyphenyl)lactate; 3,4-Dihydroxyphenylacetaldehyde; 3-(3,4-Dihydroxyphenyl)pyruvate; 5-Carboxy-2-oxohept-3-enedioate; 5,6-Dihydroxyindole-2-carboxylate; 5-Carboxymethyl-2-hydroxymuconate; 3-Amino-3-(4-hydroxyphenyl)propanoate; 2-Hydroxy-5-carboxymethylmuconate semialdehyde; 4-(L-Alanin-3-yl)-2-hydroxy-cis,cis-muconate 6-semialdehyde; 5-(L-Alanin-3-yl)-2-hydroxy-cis,cis-muconate 6-semialdehyde; 4-Hydroxyphenylacetyl-CoA; 2-Hydroxy-3-(4-hydroxyphenyl)propenoate; 3,4-Dihydroxyphenylethyleneglycol; 3,4-Dihydroxymandelaldehyde; 5,6-Dihydroxyindole; Indole-5,6-quinone; 3,4-Dihydroxymandelate; 3-Methoxy-4-hydroxyphenylacetaldehyde; Homovanillate; 3-Methoxy-4-hydroxyphenylglycolaldehyde; 3-Methoxy-4-hydroxymandelate; Gentisate aldehyde; 3-Methoxytyramine; L-Metanephrine; L-Normetanephrine; 3-Hydroxyphenylacetate; 3-Methoxy-4-hydroxyphenylethyleneglycol; 4-Hydroxyphenylacetylglutamic acid; p-Hydroxyphenylacetylglycine; 2-Hydroxyhepta-2,4-dienedioate; 2-Carboxy-2,3-dihydro-5,6-dihydroxyindole; 4-Hydroxyphenylethanol; Salidroside; Stizolobate; Stizolobinate; Hordenine; 2,4-Dihydroxyhept-2-enedioate; 3,4-Dihydroxyphenylpropanoate; Cysteinyldopa; Phaeomelanin; Eumelanin; 5,6-Indolequinone-2-carboxylic acid; (R)-3-(3,4-Dihydroxyphenyl)lactate

Related pathways:
- Citrate cycle (TCA cycle); Phenylalanine metabolism; Phenylalanine, tyrosine and tryptophan biosynthesis; Pyruvate metabolism; Dioxin degradation; Butanoate metabolism
